Membrane Lipid Metabolism in an organism or community that the file does not name
Subsystem of 364_or_mb1_mdr_rdr_dp_mb2_lib_bz_fix (JorgeAEP/JorgeEspejel_MasterThesis), a genome-scale metabolic model of an organism or community that the file does not name. It holds 46 reactions and 15 genes.
The model file names no subsystems; reactions are grouped by the subsystem or pathway that their identifiers have in BiGG, VMH, KEGG or MetaCyc, so a group may be only a fragment of its pathway.

reaction | equation | compartment | EC | gene rule | PMID
Acetyl-CoA C-acetyltransferase | 2 Acetyl-CoA <-> Acetoacetyl-CoA + CoA | cytosol | 2.3.1.9 | POLKBP_01254 or POLKBP_02383 | -
3-hydroxyacyl-CoA dehydrogenase (acetoacetyl-CoA) | Acetoacetyl-CoA + H+ + NADH <-> (S)-3-Hydroxybutanoyl-CoA + NAD+ | cytosol | 1.1.1.35 | POLKBP_02409 | -
3-hydroxyacyl-CoA dehydratase (3-hydroxybutanoyl-CoA) | (S)-3-Hydroxybutanoyl-CoA <-> Crotonoyl-CoA + H2O | cytosol | 4.2.1.150, 4.2.1.17, 4.2.1.55 | POLKBP_01358 or POLKBP_02409 or POLKBP_03756 | -
Acyl-CoA dehydrogenase (butanoyl-CoA) | Crotonoyl-CoA + FADH2 -> Butanoyl-CoA + FAD | cytosol | - | POLKBP_01999 | -
Acetyl-CoA C-acyltransferase (butanoyl-CoA) (r) | Acetyl-CoA + Butanoyl-CoA <-> 3-Oxohexanoyl-CoA + CoA | cytosol | 2.3.1.16, 2.3.1.9 | POLKBP_01254 | -
3-hydroxyacyl-CoA dehydrogenase (3-oxohexanoyl-CoA) | 3-Oxohexanoyl-CoA + H+ + NADH <-> (S)-3-Hydroxyhexanoyl-CoA + NAD+ | cytosol | 1.1.1.211, 1.1.1.35 | POLKBP_01255 or POLKBP_02409 | -
3-hydroxyacyl-CoA dehydratase (3-hydroxyhexanoyl-CoA) | (S)-3-Hydroxyhexanoyl-CoA <-> H2O + Trans-Hex-2-enoyl-CoA | cytosol | 4.2.1.17, 4.2.1.74 | POLKBP_01358 or POLKBP_02409 or POLKBP_03756 | -
Acyl-CoA dehydrogenase (hexanoyl-CoA) | FAD + Hexanoyl-CoA (n-C6:0CoA) <-> FADH2 + Trans-Hex-2-enoyl-CoA | cytosol | 1.3.99.3 | POLKBP_01999 or POLKBP_02485 | -
3-hydroxyacyl-CoA dehydrogenase (3-oxohexanoyl-CoA) | (S)-3-Hydroxyhexanoyl-CoA + NAD+ -> 3-Oxohexanoyl-CoA + H+ + NADH | cytosol | 1.1.1.211, 1.1.1.35 | POLKBP_01338 or POLKBP_02409 | -
Acyl-CoA dehydrogenase (butanoyl-CoA) | Butanoyl-CoA + FAD -> Crotonoyl-CoA + FADH2 | cytosol | 1.3.3.6, 1.3.8.1, 1.3.8.7, 1.3.99.-, 1.3.99.3 | POLKBP_01999 or POLKBP_02485 | -
3-hydroxyacyl-CoA dehydrogenase (acetoacetyl-CoA) | (S)-3-Hydroxybutanoyl-CoA + NAD+ -> Acetoacetyl-CoA + H+ + NADH | cytosol | 1.1.1.35 | POLKBP_01338 or POLKBP_02409 | -
Acetyl-CoA C-acyltransferase (hexanoyl-CoA) (r) | Acetyl-CoA + Hexanoyl-CoA (n-C6:0CoA) <-> 3-Oxooctanoyl-CoA + CoA | cytosol | 2.3.1.9 | POLKBP_01254 | -
3-hydroxyacyl-CoA dehydrogenase (3-oxooctanoyl-CoA) | 3-Oxooctanoyl-CoA + H+ + NADH <-> (S)-3-Hydroxyoctanoyl-CoA + NAD+ | cytosol | 1.1.1.211, 1.1.1.35 | POLKBP_01255 or POLKBP_02409 | -
3-hydroxyacyl-CoA dehydratase (3-hydroxyoctanoyl-CoA) | (S)-3-Hydroxyoctanoyl-CoA <-> H2O + Trans-Oct-2-enoyl-CoA | cytosol | 4.2.1.17, 4.2.1.74 | POLKBP_01358 or POLKBP_02409 or POLKBP_03756 | -
Acyl-CoA dehydrogenase (octanoyl-CoA) | FAD + Octanoyl-CoA (n-C8:0CoA) <-> FADH2 + Trans-Oct-2-enoyl-CoA | cytosol | 1.3.3.6, 1.3.8.7, 1.3.8.8, 1.3.99.-, 1.3.99.3 | POLKBP_01999 or POLKBP_02485 | -
3-hydroxyacyl-CoA dehydrogenase (3-oxooctanoyl-CoA) | (S)-3-Hydroxyoctanoyl-CoA + NAD+ -> 3-Oxooctanoyl-CoA + H+ + NADH | cytosol | 1.1.1.211, 1.1.1.35 | POLKBP_01338 or POLKBP_02409 | -
Acetyl-CoA C-acyltransferase (octanoyl-CoA) (r) | Acetyl-CoA + Octanoyl-CoA (n-C8:0CoA) <-> 3-Oxodecanoyl-CoA + CoA | cytosol | 2.3.1.16, 2.3.1.9 | POLKBP_01254 | -
3-hydroxyacyl-CoA dehydrogenase (3-oxodecanoyl-CoA) | 3-Oxodecanoyl-CoA + H+ + NADH <-> (S)-3-Hydroxydecanoyl-CoA + NAD+ | cytosol | 1.1.1.211, 1.1.1.35 | POLKBP_01255 or POLKBP_02409 | -
3-hydroxyacyl-CoA dehydratase (3-hydroxydecanoyl-CoA) | (S)-3-Hydroxydecanoyl-CoA <-> Trans-Dec-2-enoyl-CoA + H2O | cytosol | 4.2.1.17, 4.2.1.74 | POLKBP_01358 or POLKBP_02409 or POLKBP_03756 | -
Acyl-CoA dehydrogenase (decanoyl-CoA) | Decanoyl-CoA (n-C10:0CoA) + FAD <-> Trans-Dec-2-enoyl-CoA + FADH2 | cytosol | 1.3.99.3 | POLKBP_01999 or POLKBP_02485 | -
3-hydroxyacyl-CoA dehydrogenase (3-oxodecanoyl-CoA) | (S)-3-Hydroxydecanoyl-CoA + NAD+ -> 3-Oxodecanoyl-CoA + H+ + NADH | cytosol | 1.1.1.211, 1.1.1.35 | POLKBP_01338 or POLKBP_02409 | -
Acetyl-CoA C-acyltransferase (decanoyl-CoA) (r) | Acetyl-CoA + Decanoyl-CoA (n-C10:0CoA) <-> 3-Oxododecanoyl-CoA + CoA | cytosol | 2.3.1.9 | POLKBP_01254 | -
3-hydroxyacyl-CoA dehydrogenase (3-oxododecanoyl-CoA) | 3-Oxododecanoyl-CoA + H+ + NADH <-> (S)-3-Hydroxydodecanoyl-CoA + NAD+ | cytosol | 1.1.1.211, 1.1.1.35 | POLKBP_01255 or POLKBP_02409 | -
3-hydroxyacyl-CoA dehydratase (3-hydroxydodecanoyl-CoA) | (S)-3-Hydroxydodecanoyl-CoA <-> Trans-Dodec-2-enoyl-CoA + H2O | cytosol | 4.2.1.17, 4.2.1.74 | POLKBP_01358 or POLKBP_02409 or POLKBP_03756 | -
Acyl-CoA dehydrogenase (dodecanoyl-CoA) | Dodecanoyl-CoA (n-C12:0CoA) + FAD <-> Trans-Dodec-2-enoyl-CoA + FADH2 | cytosol | 1.3.3.6, 1.3.8.7, 1.3.8.8, 1.3.99.-, 1.3.99.3 | POLKBP_01999 or POLKBP_02485 | -
3-hydroxyacyl-CoA dehydrogenase (3-oxododecanoyl-CoA) | (S)-3-Hydroxydodecanoyl-CoA + NAD+ -> 3-Oxododecanoyl-CoA + H+ + NADH | cytosol | 1.1.1.211, 1.1.1.35 | POLKBP_01338 or POLKBP_02409 | -
Acetyl-CoA C-acyltransferase (tetradecanoyl-CoA) (r) | Acetyl-CoA + Tetradecanoyl-CoA (n-C14:0CoA) <-> 3-Oxohexadecanoyl-CoA + CoA | cytosol | 2.3.1.155, 2.3.1.16, 2.3.1.9 | POLKBP_01254 | -
3-hydroxyacyl-CoA dehydrogenase (3-oxohexadecanoyl-CoA) | 3-Oxohexadecanoyl-CoA + H+ + NADH <-> (S)-3-Hydroxyhexadecanoyl-CoA + NAD+ | cytosol | 1.1.1.211, 1.1.1.35 | POLKBP_01255 or POLKBP_02409 | -
3-hydroxyacyl-CoA dehydratase (3-hydroxyhexadecanoyl-CoA) | (S)-3-Hydroxyhexadecanoyl-CoA <-> H2O + Trans-Hexadec-2-enoyl-CoA | cytosol | 4.2.1.17, 4.2.1.74 | POLKBP_01358 or POLKBP_02409 or POLKBP_03756 | -
Acyl-CoA dehydrogenase (hexadecanoyl-CoA) | FAD + Palmitoyl-CoA (n-C16:0CoA) <-> FADH2 + Trans-Hexadec-2-enoyl-CoA | cytosol | 1.3.3.6, 1.3.8.7, 1.3.8.8, 1.3.8.9, 1.3.99.-, 1.3.99.3 | POLKBP_01999 or POLKBP_02169 or POLKBP_02485 | -
3-cis-2-trans-enoyl-CoA isomerase | Hexadecenoyl-CoA (n-C16:1CoA) <-> Trans-Hexadec-2-enoyl-CoA | cytosol | 5.3.3.8 | POLKBP_01358 or POLKBP_03756 | -
3-hydroxyacyl-CoA dehydrogenase (3-oxohexadecanoyl-CoA) | (S)-3-Hydroxyhexadecanoyl-CoA + NAD+ -> 3-Oxohexadecanoyl-CoA + H+ + NADH | cytosol | 1.1.1.211, 1.1.1.35 | POLKBP_01338 or POLKBP_02409 | -
Acetyl-CoA carboxylase | Acetyl-CoA + ATP + Bicarbonate -> ADP + H+ + Malonyl CoA + Phosphate | cytosol | 6.4.1.2 | POLKBP_03688 or (POLKBP_00900 and POLKBP_02242 and POLKBP_03069) or (POLKBP_00900 and POLKBP_03068 and POLKBP_03069) or (POLKBP_00900 and POLKBP_02242 and POLKBP_03068 and POLKBP_03069) | -
Acyl-CoA dehydrogenase (tetradecanoyl-CoA) | FAD + Tetradecanoyl-CoA (n-C14:0CoA) <-> FADH2 + Trans-Tetradec-2-enoyl-CoA | cytosol | 1.3.3.6, 1.3.8.7, 1.3.8.8, 1.3.8.9, 1.3.99.-, 1.3.99.3 | POLKBP_01999 or POLKBP_02485 | -
3-cis-2-trans-enoyl-CoA isomerase | Tetradecenoyl-CoA (n-C14:1CoA) <-> Trans-Tetradec-2-enoyl-CoA | cytosol | 5.3.3.8 | POLKBP_01358 or POLKBP_03756 | -
3-hydroxyacyl-CoA dehydratase (3-hydroxytetradecanoyl-CoA) | (S)-3-Hydroxytetradecanoyl-CoA <-> H2O + Trans-Tetradec-2-enoyl-CoA | cytosol | 4.2.1.17, 4.2.1.74 | POLKBP_01358 or POLKBP_02409 or POLKBP_03756 | -
Acyl-CoA dehydrogenase (octadecanoyl-CoA) | FAD + Stearoyl-CoA (n-C18:0CoA) <-> FADH2 + Trans-Octadec-2-enoyl-CoA | cytosol | - | POLKBP_01999 or POLKBP_02169 or POLKBP_02485 | -
3-cis-2-trans-enoyl-CoA isomerase | Octadecenoyl-CoA (n-C18:1CoA) <-> Trans-Octadec-2-enoyl-CoA | cytosol | 5.3.3.8 | POLKBP_01358 or POLKBP_03756 | -
3-hydroxyacyl-CoA dehydratase (3-hydroxyoctadecanoyl-CoA) | (S)-3-Hydroxyoctadecanoyl-CoA <-> H2O + Trans-Octadec-2-enoyl-CoA | cytosol | 4.2.1.134, 4.2.1.17 | POLKBP_01358 or POLKBP_02409 or POLKBP_03756 | -
Acetyl-CoA C-acyltransferase (3-oxovaleryl-CoA) | Acetyl-CoA + Propanoyl-CoA <-> 3-Ocopentanoyl-CoA + CoA | cytosol | - | - | -
3-hydroxyacyl-CoA dehydrogenase (3-hydroxyacyl-CoA dehydrogenase (3-oxovaleryl-CoA)) | 3-Ocopentanoyl-CoA + H+ + NADH <-> 3-Hydroxypentoyl-CoA + NAD+ | cytosol | - | POLKBP_01338 | -
3-hydroxyacyl-CoA dehydratase (3-hydroxypentanoyl-CoA) | 3-Hydroxypentoyl-CoA <-> H2O + Pent-2-enoyl-CoA | cytosol | - | POLKBP_01358 or POLKBP_03756 | -
3-hydroxyacyl-CoA dehydrogenase (3-oxotetradecanoyl-CoA) | 3-Oxotetradecanoyl-CoA + H+ + NADH <-> (S)-3-Hydroxytetradecanoyl-CoA + NAD+ | cytosol | 1.1.1.211, 1.1.1.35 | POLKBP_01255 or POLKBP_02409 | -
3-hydroxyacyl-CoA dehydrogenase (3-oxotetradecanoyl-CoA) | (S)-3-Hydroxytetradecanoyl-CoA + NAD+ -> 3-Oxotetradecanoyl-CoA + H+ + NADH | cytosol | 1.1.1.211, 1.1.1.35 | POLKBP_01338 or POLKBP_02409 | -
3-hydroxyacyl-CoA dehydrogenase (3-oxooctadecanoyl-CoA), peroxisomal | 3-Oxooctadecanoyl-CoA + H+ + NADH <-> (S)-3-Hydroxyoctadecanoyl-CoA + NAD+ | cytosol | 1.1.1.35 | POLKBP_02409 | -
3-hydroxyacyl-CoA dehydrogenase (3-oxooctadecanoyl-CoA) | (S)-3-Hydroxyoctadecanoyl-CoA + NAD+ -> 3-Oxooctadecanoyl-CoA + H+ + NADH | cytosol | 1.1.1.35 | POLKBP_01358 or POLKBP_02409 | -